Path2Models BMID000000142392: genome-scale metabolic model of Borrelia burgdorferi (strain N40)
Generated automatically from KEGG and MetaCyc with the SuBliMinaL Toolbox for the Path2Models project (PMID 24180668). The file also holds 359 placeholder transport steps without genes, one for each metabolite, which are not listed.

The model has 256 reactions, 661 metabolites and 152 genes. Metabolites by compartment: intracellular 315, extracellular 313, biomass 33.
The model assigns no subsystems; reactions are grouped by the KEGG pathway of their KEGG reaction, so a group may be only a fragment of its pathway. Arrows are two-way because the pipeline did not curate directions.

Subsystems (reactions, genes):
- Pyrimidine metabolism: 45, 22
- Purine metabolism: 35, 27
- Aminoacyl-tRNA biosynthesis: 23, 24
- Glycolysis / Gluconeogenesis: 18, 15
- Amino sugar and nucleotide sugar metabolism: 15, 14
- Peptidoglycan biosynthesis: 14, 10
- Methane metabolism: 11, 8
- Pentose phosphate pathway: 11, 8
- Pyruvate metabolism: 11, 7
- Fructose and mannose metabolism: 10, 8
- Terpenoid backbone biosynthesis: 10, 9
- Pantothenate and CoA biosynthesis: 10, 5
- Carbon fixation in photosynthetic organisms: 8, 6
- One carbon pool by folate: 8, 4
- Glycerophospholipid metabolism: 8, 7
- Nicotinate and nicotinamide metabolism: 8, 5
- Starch and sucrose metabolism: 7, 8
- Carbon fixation pathways in prokaryotes: 6, 5
- Cysteine and methionine metabolism: 6, 7
- Vitamin B6 metabolism: 6, 1
- Galactose metabolism: 5, 2
- Propanoate metabolism: 5, 5
- Selenocompound metabolism: 5, 3
- Glycine, serine and threonine metabolism: 4, 2
- Inositol phosphate metabolism: 4, 2
- Glutathione metabolism: 4, 3
- Glyoxylate and dicarboxylate metabolism: 4, 3
- Glycerolipid metabolism: 4, 3
- Fatty acid degradation: 3, 3
- Arginine and proline metabolism: 3, 2
- D-Glutamine and D-glutamate metabolism: 3, 3
- Porphyrin and chlorophyll metabolism: 3, 2
- Fatty acid elongation: 2, 3
- Synthesis and degradation of ketone bodies: 2, 2
- Valine, leucine and isoleucine degradation: 2, 2
- Butanoate metabolism: 2, 2
- Lysine biosynthesis: 2, 2
- Taurine and hypotaurine metabolism: 2, 2
- D-Alanine metabolism: 2, 2
- Pentose and glucuronate interconversions: 1, 1
- Fatty acid biosynthesis: 1, 2
- Lysine degradation: 1, 1
- Benzoate degradation: 1, 1
- Tryptophan metabolism: 1, 1
- Cyanoamino acid metabolism: 1, 1
- Streptomycin biosynthesis: 1, 1
- Alanine, aspartate and glutamate metabolism: 1, 1
- Biosynthesis of unsaturated fatty acids: 1, 2
- Zeatin biosynthesis: 1, 1
- Aminobenzoate degradation: 1, 1
- Reactions with no subsystem: 1, 0

Biomass reaction BIOMASS_REACTION: glycine + L-tyrosine zwitterion + L-aspartate(1-) + L-lysinium(1+) + L-threonine zwitterion + L-isoleucine zwitterion + L-leucine zwitterion + L-valine zwitterion + L-argininium(1+) + L-asparagine zwitterion + glutamate(1-) + L-glutamine zwitterion + L-proline + L-histidine zwitterion + L-alanine zwitterion + L-serine + L-cysteine zwitterion + L-methionine zwitterion + L-phenylalanine + L-tryptophan zwitterion + AMP + GMP(3-) + CMP + UMP(2-) + dAMP + dGMP(2-) + dCMP(2-) + dTMP + glycogen + ATP => ADP + phosphate + biomass